De Novo Triacylglycerol Biosynthesis TG(14:0/18:3(6Z,9Z,12Z)/20:3(8Z,11Z,14Z)) (SMP0032428, PW033327)

Organism: Homo sapiens
Category: Metabolic

Summary:
A triglyceride (TG, triacylglycerol, TAG, or triacylglyceride) is an ester derived from glycerol and three fatty acids. Triglycerides are the main constituents of body fat in humans and other animals, as well as vegetable fat. They are also present in the blood to enable the bidirectional transference of adipose fat and blood glucose from the liver, and are a major component of human skin oils. (Wikipedia) De novo biosynthesis of triglycerides is also known as the phosphatidic acid pathway, and it is mainly associated with the liver and adipose tissue. All membrane-localized enzymes are coloured dark green in the image. First, dihydroxyacetone phosphate (or glycerone phosphate) from glycolysis is used by the cytosolic enzyme glycerol-3-phosphate dehydrogenase [NAD(+)] to synthesize sn-glycerol 3-phosphate. Second, the mitochondrial outer membrane enzyme glycerol-3-phosphate acyltransferase esterifies an acyl-group to the sn-1 position of sn-glycerol 3-phosphate to form 1-acyl-sn-glycerol 3-phosphate (lysophosphatidic acid or LPA). The next three steps are localized to the endoplasmic reticulum membrane. The enzyme 1-acyl-sn-glycerol-3-phosphate acyltransferase converts LPA into phosphatidic acid (1,2-diacyl-sn-glycerol 3-phosphate) by esterifying an acyl-group to the sn-2 position of the glycerol backbone. Next, magnesium-dependent phosphatidate phosphatase catalyzes the conversion of phosphatidic acid into diacylglycerol. Last, the enzyme diacylglycerol O-acyltransferase synthesizes triacylglycerol from diacylglycerol and a fatty acyl-CoA.

Reactions and transport:
1. NADH + Dihydroxyacetone phosphate + Hydrogen Ion => NAD + Glycerol 3-phosphate; enzyme: Glycerol-3-phosphate dehydrogenase [NAD(+)], cytoplasmic (GPD1)
2. Tetradecanoyl-CoA + Glycerol 3-phosphate => Coenzyme A + LPA(14:0/0:0); enzyme: Glycerol-3-phosphate acyltransferase 1, mitochondrial (GPAM)
3. LPA(14:0/0:0) + gamma-Linolenoyl-CoA => Coenzyme A + PA(14:0/18:3(6Z,9Z,12Z)); enzyme: 1-acyl-sn-glycerol-3-phosphate acyltransferase alpha (AGPAT1)
4. Water + PA(14:0/18:3(6Z,9Z,12Z)) => DG(14:0/18:3(6Z,9Z,12Z)/0:0) + Phosphate; enzyme: Phosphatidate phosphatase LPIN1 (LPIN1)
5. DG(14:0/18:3(6Z,9Z,12Z)/0:0) + Dihomo-gamma-Linolenoyl-CoA => Coenzyme A + TG(14:0/18:3(6Z,9Z,12Z)/20:3(8Z,11Z,14Z)); enzyme: Diacylglycerol O-acyltransferase 1 (DGAT1)

Linked pathways:
Glycolysis via Dihydroxyacetone phosphate

Proteins:
Glycerol-3-phosphate acyltransferase 1, mitochondrial (GPAM, Q9HCL2); Glycerol-3-phosphate dehydrogenase [NAD(+)], cytoplasmic (GPD1, P21695); 1-acyl-sn-glycerol-3-phosphate acyltransferase alpha (AGPAT1, Q99943); Diacylglycerol O-acyltransferase 1 (DGAT1, O75907); Phosphatidate phosphatase LPIN1 (LPIN1, Q14693)

Metabolites:
Coenzyme A; DG(14:0/18:3(6Z,9Z,12Z)/0:0); Dihomo-gamma-Linolenoyl-CoA; Dihydroxyacetone phosphate; Glycerol 3-phosphate; Hydrogen Ion; LPA(14:0/0:0); NAD; NADH; PA(14:0/18:3(6Z,9Z,12Z)); Phosphate; TG(14:0/18:3(6Z,9Z,12Z)/20:3(8Z,11Z,14Z)); Tetradecanoyl-CoA; Water; gamma-Linolenoyl-CoA

References:
PMID 18238778, PMID 21873652, PMID 16214399, PMID 8944226, PMID 24549054, PMID 7772607, PMID 14702039, PMID 17974005